AGORA 1.03 Acinetobacter calcoaceticus PHEA-2: Nitrogen metabolism
Organism: Acinetobacter calcoaceticus PHEA-2
7 reactions and 6 genes.

1. nitric oxide dioxygenase, EC 1.14.12.17
   NADH + 2 Nitric oxide + 2 O2 → H+ + NAD+ + 2 Nitrate  (cytosol)
   Genes: g.3519.peg.1450

2. Nitrate reductase (Ubiquinol-8)
   2 H+ [cytosol] + Nitrate [cytosol] + Ubiquinol-8 [cytosol] → H2O [cytosol] + 2 H+ [extracellular space] + Nitrite [cytosol] + Ubiquinone-8 [cytosol]
   Genes: g.3519.peg.170

3. Nitrate reductase (Menaquinol-8)
   2 H+ [cytosol] + Menaquinol 8 [cytosol] + Nitrate [cytosol] → H2O [cytosol] + 2 H+ [extracellular space] + Menaquinone 8 [cytosol] + Nitrite [cytosol]
   Genes: (g.3519.peg.817 or g.3519.peg.803) or g.3519.peg.170

4. nitrate reductase NADH
   H+ + NADH + Nitrate → H2O + NAD+ + Nitrite  (cytosol)
   Genes: 871585.3.peg.1485

5. nitrate reductase NADPH
   H+ + NADPH + Nitrate → H2O + NADP+ + Nitrite  (cytosol)
   Genes: 871585.3.peg.1485

6. nitric oxide dioxygenase, EC 1.14.12.17
   NADPH + 2 Nitric oxide + 2 O2 → H+ + NADP+ + 2 Nitrate  (cytosol)
   Genes: g.3519.peg.1450

7. Ureidoglycolate hydrolase, EC 3.5.1.116, 3.5.3.19
   H2O + 2 H+ + (-)-Ureidoglycolate → CO2 + glyoxylate + 2 Ammonium  (cytosol)
   Genes: g.3519.peg.2024